Pathway: Biosynthesis of secondary metabolites - Allobranchiibius sp. GilTou73 (part 2 of 2)
KEGG pathway alx01110
Organism: Allobranchiibius sp. GilTou73 (Prokaryotes > Bacteria > Actinomycetota > Allobranchiibius)
Derived from the reference map by orthology, which does not show that the pathway is active here.

Further reactions:
* Ultra-long-chain di-unsaturated trans-2-enoyl-[acyl-carrier protein] <=> Ultra-long-chain di-unsaturated acyl-[acyl-carrier protein]. Ultra-long-chain di-unsaturated acyl-[acyl-carrier protein] + NAD+ <=> Ultra-long-chain di-unsaturated trans-2-enoyl-[acyl-carrier protein] + NADH + H+ (R13273, EC 1.3.1.118). Catalysed by meromycolic acid enoyl-[acyl-carrier protein] reductase: fabI.
* Acetyl-CoA <=> Malonyl-CoA. ATP + Acetyl-CoA + HCO3- <=> ADP + Orthophosphate + Malonyl-CoA (R00742, EC 6.4.1.2). Catalysed by acetyl-CoA/propionyl-CoA/long-chain acyl-CoA carboxylase, biotin carboxylase, biotin carboxyl carrier protein: LVQ62_08305; acetyl-CoA/propionyl-CoA carboxylase carboxyl transferase subunit: LVQ62_14220.
* Acetaldehyde <=> Acetate. Acetaldehyde + NAD+ + H2O <=> Acetate + NADH + H+ (R00710, EC 1.2.1.3). Catalysed by aldehyde dehydrogenase (NAD+): LVQ62_08265.
* Acetate <=> Acetyl-CoA. ATP + Acetate + CoA <=> AMP + Diphosphate + Acetyl-CoA (R00235, EC 6.2.1.1). Catalysed by acetyl-CoA synthetase: acs (LVQ62_03000), LVQ62_10710.
* Propanoyl-CoA + Acetyl-CoA <=> 2-Methylacetoacetyl-CoA. Propanoyl-CoA + Acetyl-CoA <=> CoA + 2-Methylacetoacetyl-CoA (R00927, EC 2.3.1.16). Catalysed by acetyl-CoA acyltransferase: LVQ62_10875.
* cis-beta-D-Glucosyl-2-hydroxycinnamate <=> cis-2-Hydroxycinnamate. cis-beta-D-Glucosyl-2-hydroxycinnamate + H2O <=> cis-2-Hydroxycinnamate + D-Glucose (R04998, EC 3.2.1.21). Catalysed by beta-glucosidase: LVQ62_10645.
* Acetaldehyde <=> Acetate. Acetaldehyde + NADP+ + H2O <=> Acetate + NADPH + H+ (R00711, EC 1.2.1.-). Catalysed by aldehyde dehydrogenase: LVQ62_04680.
* Malonyl-CoA <=> Dodecanoyl-[acyl-carrier protein]. Malonyl-CoA + Acetyl-CoA <=> Dodecanoyl-[acyl-carrier protein] (R11671). Catalysed by 3-oxoacyl-[acyl-carrier protein] reductase: LVQ62_04850, fabG (LVQ62_06835), LVQ62_06920, LVQ62_11485, fabG (LVQ62_12185), LVQ62_14495, LVQ62_16270.
* Phosphoenolpyruvate + Glycerone <=> Pyruvate + Glycerone phosphate (R01012, EC 2.7.1.121). Catalysed by phosphoenolpyruvate---glycerone phosphotransferase subunit DhaK: dhaK (LVQ62_06135).
* Pyruvate <=> Phosphoenolpyruvate. ATP + Pyruvate + H2O <=> AMP + Phosphoenolpyruvate + Orthophosphate (R00199, EC 2.7.9.2). Catalysed by pyruvate, water dikinase: ppsA (LVQ62_07120).
* Pyruvate <=> Phosphoenolpyruvate. ATP + Pyruvate <=> ADP + Phosphoenolpyruvate (R00200, EC 2.7.1.40). Catalysed by pyruvate kinase: pyk (LVQ62_13325).
* Pyruvate <=> Acetyl-CoA. Pyruvate + CoA + NAD+ <=> Acetyl-CoA + CO2 + NADH + H+ (R00209, EC 1.2.1.104). Catalysed by pyruvate dehydrogenase E1 component: aceE (LVQ62_14185); dihydrolipoyl dehydrogenase: lpdA; pyruvate dehydrogenase E2 component (dihydrolipoyllysine-residue acetyltransferase): sucB (LVQ62_10345).
* Pyruvate <=> Acetyl-CoA. 2 Reduced ferredoxin + Acetyl-CoA + CO2 + 2 H+ <=> 2 Oxidized ferredoxin + Pyruvate + CoA (R01196, EC 1.2.7.11). Catalysed by 2-oxoglutarate/2-oxoacid ferredoxin oxidoreductase subunit alpha: LVQ62_06710; 2-oxoglutarate/2-oxoacid ferredoxin oxidoreductase subunit beta: LVQ62_06705.
* Dopamine <=> 3,4-Dihydroxyphenylacetaldehyde. Dopamine + H2O + Oxygen <=> 3,4-Dihydroxyphenylacetaldehyde + Ammonia + Hydrogen peroxide (R04300, EC 1.4.3.21). Catalysed by primary-amine oxidase: LVQ62_05655.
* (S)-4-Hydroxymandelate <=> 4-Hydroxyphenylglyoxylate. (S)-4-Hydroxymandelate + Oxygen <=> 4-Hydroxyphenylglyoxylate + Hydrogen peroxide (R06633, EC 1.1.3.46). Catalysed by 4-hydroxymandelate oxidase: LVQ62_10700.
* L-Tyrosine <=> 3-(4-Hydroxyphenyl)pyruvate. L-Tyrosine + 2-Oxoglutarate <=> 3-(4-Hydroxyphenyl)pyruvate + L-Glutamate (R00734, EC 2.6.1.9). Catalysed by histidinol-phosphate aminotransferase: hisC, LVQ62_14005.
* Isopentenyl diphosphate + Geranyl diphosphate <=> 2-cis,6-trans-Farnesyl diphosphate. Geranyl diphosphate + Isopentenyl diphosphate <=> 2-cis,6-trans-Farnesyl diphosphate + Diphosphate (R08528, EC 2.5.1.68). Catalysed by short-chain Z-isoprenyl diphosphate synthase: LVQ62_17285.
* Dimethylallyl diphosphate <=> tRNA containing 6-isopentenyladenosine. Dimethylallyl diphosphate + tRNA adenine <=> Diphosphate + tRNA containing 6-isopentenyladenosine (R01122, EC 2.5.1.75). Catalysed by tRNA dimethylallyltransferase: miaA (LVQ62_09715).
* Dimethylallyl diphosphate <=> 1-Hydroxy-2-methyl-2-butenyl 4-diphosphate. Dimethylallyl diphosphate + 2 Oxidized ferredoxin + H2O <=> 1-Hydroxy-2-methyl-2-butenyl 4-diphosphate + 2 Reduced ferredoxin + 2 H+ (R08210, EC 1.17.7.4). Catalysed by 4-hydroxy-3-methylbut-2-en-1-yl diphosphate reductase: LVQ62_07555, ispH.
* Menaquinone <=> Menaquinol. Menaquinone + H+ + NADH <=> Menaquinol + NAD+ (R02964, EC 1.6.5.2). Catalysed by NAD(P)H dehydrogenase (quinone): LVQ62_01625, LVQ62_02670.
* Phylloquinol <=> Phylloquinone. Phylloquinone + NADH + H+ <=> Phylloquinol + NAD+ (R03816, EC 1.6.5.2). Catalysed by NAD(P)H dehydrogenase (quinone): LVQ62_01625, LVQ62_02670.
* L-Valine <=> 3-Methyl-2-oxobutanoic acid. L-Valine + Pyruvate <=> 3-Methyl-2-oxobutanoic acid + L-Alanine (R01215, EC 2.6.1.66). Catalysed by alanine-synthesizing transaminase: LVQ62_12935.
* 2-Oxoglutarate <=> Succinyl-CoA. 2 Reduced ferredoxin + Succinyl-CoA + CO2 + 2 H+ <=> 2 Oxidized ferredoxin + 2-Oxoglutarate + CoA (R01197, EC 1.2.7.11, 1.2.7.3). Catalysed by 2-oxoglutarate/2-oxoacid ferredoxin oxidoreductase subunit alpha: LVQ62_06710; 2-oxoglutarate/2-oxoacid ferredoxin oxidoreductase subunit beta: LVQ62_06705.
* 2-Oxoglutarate <=> Succinyl-CoA. 2-Oxoglutarate + CoA + NAD+ <=> Succinyl-CoA + CO2 + NADH + H+ (R08549, EC 1.2.1.105). Catalysed by dihydrolipoyl dehydrogenase: lpdA; multifunctional 2-oxoglutarate metabolism enzyme: LVQ62_08405.
* L-Glutamate <=> 2-Oxoglutarate. 2 L-Glutamate + NADP+ <=> L-Glutamine + 2-Oxoglutarate + NADPH + H+ (R00114, EC 1.4.1.13). Catalysed by glutamate synthase (NADPH) small chain: LVQ62_13330.
* L-Glutamate <=> L-Glutamyl 5-phosphate. ATP + L-Glutamate <=> ADP + L-Glutamyl 5-phosphate (R00239, EC 2.7.2.11). Catalysed by glutamate 5-kinase: proB (LVQ62_14980).
* L-Glutamate <=> N-Acetyl-L-glutamate. Acetyl-CoA + L-Glutamate <=> CoA + N-Acetyl-L-glutamate (R00259, EC 2.3.1.1). Catalysed by amino-acid N-acetyltransferase: LVQ62_01005; glutamate N-acetyltransferase / amino-acid N-acetyltransferase: argJ (LVQ62_13840); N-acetylglutamate synthase: LVQ62_07775.
* N-Acetyl-L-glutamate <=> N-Acetyl-L-glutamate 5-phosphate. ATP + N-Acetyl-L-glutamate <=> ADP + N-Acetyl-L-glutamate 5-phosphate (R02649, EC 2.7.2.8). Catalysed by acetylglutamate kinase: argB (LVQ62_13835).
* Uroporphyrinogen I <=> Coproporphyrinogen I. Uroporphyrinogen I <=> Coproporphyrinogen I + 4 CO2 (R04972, EC 4.1.1.37). Catalysed by uroporphyrinogen decarboxylase: hemE.
* Coproporphyrinogen III <=> Coproporphyrin III. Coproporphyrinogen III + 3 Oxygen <=> Coproporphyrin III + 3 Hydrogen peroxide (R04178, EC 1.3.3.15). Catalysed by protoporphyrinogen/coproporphyrinogen III oxidase: hemG.
* Protoporphyrin <=> Magnesium protoporphyrin. ATP + Protoporphyrin + Magnesium cation + H2O <=> ADP + Orthophosphate + Magnesium protoporphyrin + 2 H+ (R03877, EC 6.6.1.1). Catalysed by magnesium chelatase subunit D: LVQ62_02050; magnesium chelatase subunit I: LVQ62_13210.
* Heme <=> Heme O. Heme + H2O + trans,trans-Farnesyl diphosphate <=> Heme O + Diphosphate (R07411, EC 2.5.1.141). Catalysed by heme o synthase: LVQ62_12035.
* Heme O <=> Heme A. Heme O + H2O + 2 Acceptor <=> Heme A + 2 Reduced acceptor (R07412, EC 1.17.99.9). Catalysed by heme a synthase: LVQ62_12040.
* 3-Phospho-D-glycerate <=> 3-Phospho-D-glyceroyl phosphate. ATP + 3-Phospho-D-glycerate <=> ADP + 3-Phospho-D-glyceroyl phosphate (R01512, EC 2.7.2.3). Catalysed by phosphoglycerate kinase: LVQ62_11975.
* 3-Phospho-D-glycerate <=> 3-Phosphonooxypyruvate. 3-Phospho-D-glycerate + NAD+ <=> 3-Phosphonooxypyruvate + NADH + H+ (R01513, EC 1.1.1.95). Catalysed by D-3-phosphoglycerate dehydrogenase / 2-oxoglutarate reductase: LVQ62_00410, serA (LVQ62_09965).
* L-Serine <=> Pyruvate. L-Serine <=> Pyruvate + Ammonia (R00220, EC 4.3.1.17, 4.3.1.19). Catalysed by L-serine dehydratase: LVQ62_15230; threonine dehydratase: ilvA (LVQ62_03840).
* L-Serine <=> O-Phospho-L-serine. O-Phospho-L-serine + H2O <=> L-Serine + Orthophosphate (R00582, EC 3.1.3.3). Catalysed by phosphoserine phosphatase: serB (LVQ62_12210).
* O-Phospho-L-serine <=> 3-Phosphonooxypyruvate. O-Phospho-L-serine + 2-Oxoglutarate <=> 3-Phosphonooxypyruvate + L-Glutamate (R04173, EC 2.6.1.52). Catalysed by phosphoserine aminotransferase: serC (LVQ62_00470).
* L-Cystathionine <=> L-Homocysteine. L-Cystathionine + H2O <=> L-Homocysteine + Ammonia + Pyruvate (R01286, EC 4.4.1.13). Catalysed by cysteine-S-conjugate beta-lyase: LVQ62_00555.
* 2-(2'-Methylthio)ethylmalic acid <=> 3-(2'-Methylthio)ethylmalic acid (R08620, EC 4.2.1.170). Catalysed by 3-isopropylmalate/(R)-2-methylmalate dehydratase large subunit: leuC.
* 2-Oxo-5-methylthiopentanoic acid <=> Homomethionine. 2-Oxo-5-methylthiopentanoic acid + L-Amino acid <=> Homomethionine + 2-Oxo acid (R08622, EC 2.6.1.-). Catalysed by branched-chain amino acid aminotransferase: LVQ62_09060, LVQ62_11235.
* D-Glycerate <=> 2-Phospho-D-glycerate. D-Glycerate + ATP <=> 2-Phospho-D-glycerate + ADP (R08572, EC 2.7.1.165). Catalysed by glycerate 2-kinase: LVQ62_04585, LVQ62_10415.
* 2-Phospho-D-glycerate <=> Phosphoenolpyruvate. 2-Phospho-D-glycerate <=> Phosphoenolpyruvate + H2O (R00658, EC 4.2.1.11). Catalysed by enolase 1/2/3: eno (LVQ62_00090).
* 2-Phospho-D-glycerate <=> 3-Phospho-D-glycerate (R01518, EC 5.4.2.11). Catalysed by 2,3-bisphosphoglycerate-dependent phosphoglycerate mutase: LVQ62_06265.
* Ammonia <=> L-Glutamine. L-Glutamine + H2O <=> L-Glutamate + Ammonia (R00256, EC 3.5.1.2, 6.3.5.5). Catalysed by carbamoyl-phosphate synthase small subunit: carA; phosphoribosylformylglycinamidine synthase subunit PurQ / glutaminase: purQ (LVQ62_05885).
* L-Proline <=> (S)-1-Pyrroline-5-carboxylate. L-Proline + NAD+ <=> (S)-1-Pyrroline-5-carboxylate + NADH + H+ (R01248, EC 1.5.1.2). Catalysed by pyrroline-5-carboxylate reductase: proC (LVQ62_00900).
* L-Proline <=> (S)-1-Pyrroline-5-carboxylate. L-Proline + NADP+ <=> (S)-1-Pyrroline-5-carboxylate + NADPH + H+ (R01251, EC 1.5.1.2). Catalysed by pyrroline-5-carboxylate reductase: proC.
* L-Proline <=> (S)-1-Pyrroline-5-carboxylate. L-Proline + Quinone <=> (S)-1-Pyrroline-5-carboxylate + Hydroquinone (R01253, EC 1.5.5.2). Catalysed by proline dehydrogenase: LVQ62_00905.
* ATP + Glycerol <=> ADP + sn-Glycerol 3-phosphate (R00847, EC 2.7.1.30). Catalysed by glycerol kinase: glpK (LVQ62_02090).
* Links sn-Glycerol 3-phosphate and Glycerol. sn-Glycerol 3-phosphate + H2O <=> Glycerol + Orthophosphate (R00841, EC 3.1.3.21). Catalysed by glycerol-1-phosphatase: LVQ62_13770.
* ATP + Glycerone <=> ADP + Glycerone phosphate (R01011, EC 2.7.1.29). Catalysed by triose/dihydroxyacetone kinase / FAD-AMP lyase (cyclizing): LVQ62_03530.
* Links D-Glyceraldehyde and D-Glycerate. D-Glyceraldehyde + NAD+ + H2O <=> D-Glycerate + NADH + H+ (R01752, EC 1.2.1.3). Catalysed by aldehyde dehydrogenase (NAD+): LVQ62_08265.
* Phosphatidylserine <=> Phosphatidylethanolamine. Phosphatidylserine <=> Phosphatidylethanolamine + CO2 (R02055, EC 4.1.1.65). Catalysed by phosphatidylserine decarboxylase: LVQ62_11115.
* Phosphatidate <=> CDP-diacylglycerol. CTP + Phosphatidate <=> Diphosphate + CDP-diacylglycerol (R01799, EC 2.7.7.41). Catalysed by phosphatidate cytidylyltransferase: LVQ62_15275.
* Phosphatidate <=> 1-Acyl-sn-glycerol 3-phosphate. Phosphatidate + CoA <=> 1-Acyl-sn-glycerol 3-phosphate + Acyl-CoA (R02241, EC 2.3.1.51). Catalysed by 1-acyl-sn-glycerol-3-phosphate acyltransferase: LVQ62_10545, LVQ62_13070.
* Links Triacylglycerol and 1,2-Diacyl-sn-glycerol. Triacylglycerol + CoA <=> 1,2-Diacyl-sn-glycerol + Acyl-CoA (R02251, EC 2.3.1.20). Catalysed by wax synthase / diacylglycerol O-acyltransferase: LVQ62_13010, LVQ62_16065.
* ADP <=> ATP. ATP + NDP <=> ADP + Nucleoside triphosphate (R00331, EC 2.7.4.6). Catalysed by nucleoside-diphosphate kinase: ndk (LVQ62_09435).
* L-Glutamate 5-semialdehyde <=> L-Glutamyl 5-phosphate. L-Glutamate 5-semialdehyde + Orthophosphate + NADP+ <=> L-Glutamyl 5-phosphate + NADPH + H+ (R03313, EC 1.2.1.41). Catalysed by glutamate-5-semialdehyde dehydrogenase: LVQ62_14970.
* N-Acetyl-L-glutamate 5-semialdehyde <=> N-Acetyl-L-glutamate 5-phosphate. N-Acetyl-L-glutamate 5-semialdehyde + Orthophosphate + NADP+ <=> N-Acetyl-L-glutamate 5-phosphate + NADPH + H+ (R03443, EC 1.2.1.38). Catalysed by N-acetyl-gamma-glutamyl-phosphate reductase: argC (LVQ62_13845).
* N-Methylputrescine <=> 1-Methylpyrrolinium. N-Methylputrescine + Oxygen + H+ <=> 1-Methylpyrrolinium + Hydrogen peroxide + Ammonia (R04027, EC 1.4.3.21). Catalysed by primary-amine oxidase: LVQ62_05655.
* sn-Glycerol 3-phosphate <=> Glycerone phosphate. sn-Glycerol 3-phosphate + NAD+ <=> Glycerone phosphate + NADH + H+ (R00842, EC 1.1.1.94). Catalysed by glycerol-3-phosphate dehydrogenase (NAD(P)+): LVQ62_15825.
* sn-Glycerol 3-phosphate <=> Glycerone phosphate. sn-Glycerol 3-phosphate + NADP+ <=> Glycerone phosphate + NADPH + H+ (R00844, EC 1.1.1.94). Catalysed by glycerol-3-phosphate dehydrogenase (NAD(P)+): LVQ62_15825.
* sn-Glycerol 3-phosphate <=> Glycerone phosphate. sn-Glycerol 3-phosphate + FAD <=> Glycerone phosphate + FADH2 (R00848, EC 1.1.5.3). Catalysed by glycerol-3-phosphate dehydrogenase: LVQ62_01620, glpD (LVQ62_02100).
* D-Ribulose 5-phosphate <=> D-Xylulose 5-phosphate (R01529, EC 5.1.3.1). Catalysed by ribulose-phosphate 3-epimerase: rpe (LVQ62_13495).
* 2-Polyprenyl-6-methoxy-1,4-benzoquinone <=> 2-Polyprenyl-3-methyl-6-methoxy-1,4-benzoquinone. 2-Polyprenyl-6-methoxy-1,4-benzoquinone + S-Adenosyl-L-methionine <=> 2-Polyprenyl-3-methyl-6-methoxy-1,4-benzoquinone + S-Adenosyl-L-homocysteine (R08774). Catalysed by demethylmenaquinone methyltransferase / 2-methoxy-6-polyprenyl-1,4-benzoquinol methylase: LVQ62_06560.
* D-Fructose 6-phosphate <=> D-Fructose 1,6-bisphosphate. ATP + D-Fructose 6-phosphate <=> ADP + D-Fructose 1,6-bisphosphate (R00756, EC 2.7.1.11). Catalysed by ATP-dependent phosphofructokinase / diphosphate-dependent phosphofructokinase: LVQ62_04835.
* D-Fructose 1,6-bisphosphate <=> Glycerone phosphate + D-Glyceraldehyde 3-phosphate (R01068, EC 4.1.2.13). Catalysed by fructose-bisphosphate aldolase, class II: fbaA (LVQ62_05805), LVQ62_06120.
* D-Glyceraldehyde 3-phosphate <=> Glycerone phosphate (R01015, EC 5.3.1.1). Catalysed by triosephosphate isomerase (TIM): LVQ62_02140, tpiA (LVQ62_11980).
* D-Glyceraldehyde 3-phosphate <=> 3-Phospho-D-glyceroyl phosphate. D-Glyceraldehyde 3-phosphate + Orthophosphate + NAD+ <=> 3-Phospho-D-glyceroyl phosphate + NADH + H+ (R01061, EC 1.2.1.12). Catalysed by glyceraldehyde 3-phosphate dehydrogenase (phosphorylating): gap (LVQ62_11970).
* D-Glyceraldehyde 3-phosphate + D-Fructose 6-phosphate <=> D-Erythrose 4-phosphate + D-Xylulose 5-phosphate. D-Fructose 6-phosphate + D-Glyceraldehyde 3-phosphate <=> D-Erythrose 4-phosphate + D-Xylulose 5-phosphate (R01067, EC 2.2.1.1). Catalysed by transketolase: tkt (LVQ62_12030).
* D-Glyceraldehyde 3-phosphate + Sedoheptulose 7-phosphate <=> D-Xylulose 5-phosphate + D-Ribose 5-phosphate. Sedoheptulose 7-phosphate + D-Glyceraldehyde 3-phosphate <=> D-Ribose 5-phosphate + D-Xylulose 5-phosphate (R01641, EC 2.2.1.1). Catalysed by transketolase: tkt.
* D-Ribose 5-phosphate <=> 5-Phospho-alpha-D-ribose 1-diphosphate. ATP + D-Ribose 5-phosphate <=> AMP + 5-Phospho-alpha-D-ribose 1-diphosphate (R01049, EC 2.7.6.1). Catalysed by ribose-phosphate pyrophosphokinase: LVQ62_00125.
* D-Ribose 5-phosphate <=> D-Ribulose 5-phosphate (R01056, EC 5.3.1.6). Catalysed by ribose 5-phosphate isomerase B: LVQ62_02145, LVQ62_09320.
* D-Glyceraldehyde 3-phosphate + Sedoheptulose 7-phosphate <=> D-Erythrose 4-phosphate + D-Fructose 6-phosphate. Sedoheptulose 7-phosphate + D-Glyceraldehyde 3-phosphate <=> D-Erythrose 4-phosphate + D-Fructose 6-phosphate (R08575, EC 2.2.1.2). Catalysed by transaldolase: tal (LVQ62_12025).
* D-Fructose 6-phosphate <=> D-Fructose 1,6-bisphosphate. D-Fructose 1,6-bisphosphate + H2O <=> D-Fructose 6-phosphate + Orthophosphate (R00762, EC 3.1.3.11). Catalysed by fructose-1,6-bisphosphatase II: glpX (LVQ62_07530).
* D-Fructose 6-phosphate <=> D-Fructose 1,6-bisphosphate. Diphosphate + D-Fructose 6-phosphate <=> Orthophosphate + D-Fructose 1,6-bisphosphate (R00764, EC 2.7.1.90). Catalysed by ATP-dependent phosphofructokinase / diphosphate-dependent phosphofructokinase: LVQ62_04835.
* 2-Oxoadipate <=> Glutaryl-CoA. 2-Oxoadipate + CoA + NAD+ <=> Glutaryl-CoA + CO2 + NADH + H+ (R01933, EC 1.2.1.-). Catalysed by dihydrolipoyl dehydrogenase: lpdA.
* Glutaryl-CoA <=> Crotonoyl-CoA. Glutaryl-CoA + Electron-transferring flavoprotein <=> Crotonoyl-CoA + Reduced electron-transferring flavoprotein + CO2 (R02488, EC 1.3.8.6). Catalysed by glutaryl-CoA dehydrogenase: LVQ62_00365, LVQ62_01640, LVQ62_14675.
* Indole <=> L-Tryptophan. L-Serine + Indole <=> L-Tryptophan + H2O (R00674, EC 4.2.1.20). Catalysed by tryptophan synthase alpha chain: trpA; tryptophan synthase beta chain: trpB.
* Agmatine <=> N-Carbamoylputrescine. Agmatine + H2O <=> N-Carbamoylputrescine + Ammonia (R01416, EC 3.5.3.12). Catalysed by agmatine deiminase: LVQ62_09630.
* Propanoyl-CoA <=> (S)-Methylmalonyl-CoA. ATP + Propanoyl-CoA + HCO3- <=> ADP + Orthophosphate + (S)-Methylmalonyl-CoA (R01859, EC 6.4.1.3). Catalysed by acetyl-CoA/propionyl-CoA/long-chain acyl-CoA carboxylase, biotin carboxylase, biotin carboxyl carrier protein: LVQ62_08305; acetyl-CoA/propionyl-CoA carboxylase carboxyl transferase subunit: LVQ62_14220; propionyl-CoA/long-chain acyl-CoA carboxylase carboxyl transferase subunit: LVQ62_16430.
* Prephenate <=> 3-(4-Hydroxyphenyl)pyruvate. Prephenate + NAD+ <=> 3-(4-Hydroxyphenyl)pyruvate + CO2 + NADH + H+ (R01728, EC 1.3.1.12). Catalysed by prephenate dehydrogenase: LVQ62_13080.
* Isocitrate <=> Oxalosuccinate. Isocitrate + NADP+ <=> Oxalosuccinate + NADPH + H+ (R01899, EC 1.1.1.42). Catalysed by isocitrate dehydrogenase: LVQ62_07855.
* Oxalosuccinate <=> 2-Oxoglutarate. Oxalosuccinate <=> 2-Oxoglutarate + CO2 (R00268, EC 1.1.1.42). Catalysed by isocitrate dehydrogenase: LVQ62_07855.
* (S)-Malate <=> Fumarate. (S)-Malate <=> Fumarate + H2O (R01082, EC 4.2.1.2). Catalysed by fumarate hydratase, class I: LVQ62_07490; fumarate hydratase, class II: fumC (LVQ62_02980).
* D-Glucose 1-phosphate <=> alpha-D-Glucose 6-phosphate (R00959, EC 5.4.2.2). Catalysed by phosphoglucomutase: pgm (LVQ62_08820).
* alpha-D-Glucose 6-phosphate <=> beta-D-Glucose 6-phosphate (R02739, EC 5.3.1.9). Catalysed by glucose-6-phosphate isomerase: LVQ62_12020.
* beta-D-Glucose 6-phosphate <=> D-Glucono-1,5-lactone 6-phosphate. beta-D-Glucose 6-phosphate + NADP+ <=> D-Glucono-1,5-lactone 6-phosphate + NADPH + H+ (R02736, EC 1.1.1.363, 1.1.1.49). Catalysed by glucose-6-phosphate 1-dehydrogenase: zwf (LVQ62_00700), LVQ62_04845, zwf (LVQ62_12015).
* D-Glucono-1,5-lactone 6-phosphate <=> 6-Phospho-D-gluconate. D-Glucono-1,5-lactone 6-phosphate + H2O <=> 6-Phospho-D-gluconate (R02035, EC 3.1.1.31). Catalysed by 6-phosphogluconolactonase: pgl (LVQ62_12005).
* 6-Phospho-D-gluconate <=> D-Ribulose 5-phosphate. 6-Phospho-D-gluconate + NADP+ <=> D-Ribulose 5-phosphate + CO2 + NADPH + H+ (R01528, EC 1.1.1.44). Catalysed by 6-phosphogluconate dehydrogenase: gndA (LVQ62_16865).
* 6-Phospho-D-gluconate <=> D-Ribulose 5-phosphate. 6-Phospho-D-gluconate + NAD+ <=> D-Ribulose 5-phosphate + CO2 + NADH + H+ (R10221, EC 1.1.1.343). Catalysed by 6-phosphogluconate dehydrogenase: gndA.
* beta-D-Glucose 6-phosphate <=> D-Glucono-1,5-lactone 6-phosphate. beta-D-Glucose 6-phosphate + NAD+ <=> D-Glucono-1,5-lactone 6-phosphate + NADH + H+ (R10907, EC 1.1.1.363). Catalysed by glucose-6-phosphate 1-dehydrogenase: zwf, LVQ62_04845.
* alpha-D-Glucose 6-phosphate <=> beta-D-Fructose 6-phosphate (R02740, EC 5.3.1.9). Catalysed by glucose-6-phosphate isomerase: LVQ62_12020.
* alpha-D-Glucose 6-phosphate <=> D-Fructose 6-phosphate (R13199, EC 5.3.1.9). Catalysed by glucose-6-phosphate isomerase: LVQ62_12020.
* D-Glucose 1-phosphate <=> D-Glucose 6-phosphate (R08639, EC 5.4.2.2). Catalysed by phosphoglucomutase: pgm.
* D-Glucose 6-phosphate <=> D-Glucose. ATP + D-Glucose <=> ADP + D-Glucose 6-phosphate (R00299, EC 2.7.1.2). Catalysed by glucokinase: LVQ62_10520, LVQ62_10525.
* D-Gluconic acid <=> 6-Phospho-D-gluconate. ATP + D-Gluconic acid <=> ADP + 6-Phospho-D-gluconate (R01737, EC 2.7.1.12). Catalysed by gluconokinase: LVQ62_00980.
* D-Glucose 6-phosphate <=> D-Fructose 6-phosphate (R00771, EC 5.3.1.9). Catalysed by glucose-6-phosphate isomerase: LVQ62_12020.
* D-Glucose 6-phosphate <=> 1D-myo-Inositol 3-phosphate (R07324, EC 5.5.1.4). Catalysed by myo-inositol-1-phosphate synthase: LVQ62_04355.
* 1D-myo-Inositol 3-phosphate <=> myo-Inositol. 1D-myo-Inositol 3-phosphate + H2O <=> myo-Inositol + Orthophosphate (R01187, EC 3.1.3.25). Catalysed by myo-inositol-1(or 4)-monophosphatase: LVQ62_10760.
* Starch <=> D-Glucose 1-phosphate. Starch + Orthophosphate <=> Amylose + D-Glucose 1-phosphate (R02111, EC 2.4.1.1). Catalysed by glycogen phosphorylase: glgP (LVQ62_08840); 4-alpha-glucanotransferase: malQ (LVQ62_09300).
* Starch <=> Maltose + Dextrin. Starch <=> Dextrin + Maltose (R02112, EC 3.2.1.1, 3.2.1.133). Catalysed by cyclomaltodextrinase / maltogenic alpha-amylase / neopullulanase: LVQ62_08675; maltose alpha-D-glucosyltransferase / alpha-amylase: treS (LVQ62_08830).
* Maltodextrin <=> Maltose. Maltodextrin + H2O <=> Maltose (R11262, EC 3.2.1.1, 3.2.1.133). Catalysed by cyclomaltodextrinase / maltogenic alpha-amylase / neopullulanase: LVQ62_08675; maltose alpha-D-glucosyltransferase / alpha-amylase: treS.
* L-Homoserine <=> O-Succinyl-L-homoserine. Succinyl-CoA + L-Homoserine <=> CoA + O-Succinyl-L-homoserine (R01777, EC 2.3.1.46). Catalysed by homoserine O-acetyltransferase/O-succinyltransferase: LVQ62_10095.
* O-Succinyl-L-homoserine <=> Succinate + L-Cystathionine. O-Succinyl-L-homoserine + L-Cysteine <=> L-Cystathionine + Succinate (R03260, EC 2.5.1.48). Catalysed by cystathionine gamma-synthase: LVQ62_15820, LVQ62_17325.
* Succinate <=> Succinyl-CoA. ATP + Succinate + CoA <=> ADP + Orthophosphate + Succinyl-CoA (R00405, EC 6.2.1.5). Catalysed by succinyl-CoA synthetase alpha subunit: sucD (LVQ62_16970); succinyl-CoA synthetase beta subunit: sucC (LVQ62_16975).
* Succinate <=> Fumarate. Quinone + Succinate <=> Hydroquinone + Fumarate (R02164, EC 1.3.5.1). Catalysed by succinate dehydrogenase flavoprotein subunit: LVQ62_08120; succinate dehydrogenase iron-sulfur subunit: LVQ62_08125; succinate dehydrogenase cytochrome b subunit: LVQ62_08115.
* L-Threonine <=> Glycine. L-Threonine <=> Glycine + Acetaldehyde (R00751, EC 4.1.2.48). Catalysed by threonine aldolase: LVQ62_00615.
* L-Threonine <=> 2-Oxobutanoate. L-Threonine <=> 2-Oxobutanoate + Ammonia (R00996, EC 4.3.1.19). Catalysed by threonine dehydratase: ilvA.
* dTDP-3-amino-2,3,6-trideoxy-C-methyl-D-erythro-hexopyranos-4-ulose <=> dTDP-L-4-oxovancosamine (R06628, EC 5.1.3.-). Catalysed by 5-epimerase: LVQ62_08355.
* dTDP-3-amino-2,3,6-trideoxy-4-keto-D-glucose <=> dTDP-3-amino-4-oxo-2,3,6-trideoxy-L-allose (R11138). Catalysed by 5-epimerase: LVQ62_08355.
* Penicillin <=> Penicilloic acid. Penicillin + H2O <=> Penicilloic acid (R06363, EC 3.5.2.6). Catalysed by beta-lactamase class A: LVQ62_06830.
* Fe-coproporphyrin III <=> Coproporphyrin III. Fe-coproporphyrin III + 2 H+ <=> Coproporphyrin III + Fe2+ (R11329, EC 4.99.1.9). Catalysed by protoporphyrin/coproporphyrin ferrochelatase: LVQ62_10755.
* Aminofructose 6-phosphate <=> Iminoerythrose 4-phosphate. Aminofructose 6-phosphate + D-Ribose 5-phosphate <=> Iminoerythrose 4-phosphate + Sedoheptulose 7-phosphate (R06590, EC 2.2.1.1). Catalysed by transketolase: tkt.
* Cadaverine <=> 5-Aminopentanal. Cadaverine + H2O + Oxygen <=> 5-Aminopentanal + Ammonia + Hydrogen peroxide (R06740, EC 1.4.3.21). Catalysed by primary-amine oxidase: LVQ62_05655.
* AMP <=> ADP. ATP + AMP <=> 2 ADP (R00127, EC 2.7.4.3). Catalysed by adenylate kinase: LVQ62_07320.
* IMP <=> 1-(5'-Phosphoribosyl)-5-formamido-4-imidazolecarboxamide. IMP + H2O <=> 1-(5'-Phosphoribosyl)-5-formamido-4-imidazolecarboxamide (R01127, EC 3.5.4.10). Catalysed by phosphoribosylaminoimidazolecarboxamide formyltransferase / IMP cyclohydrolase: purH (LVQ62_07815).
* IMP <=> Xanthosine 5'-phosphate. IMP + NAD+ + H2O <=> Xanthosine 5'-phosphate + NADH + H+ (R01130, EC 1.1.1.205). Catalysed by IMP dehydrogenase: LVQ62_17155, guaB (LVQ62_17160).
* Xanthosine 5'-phosphate <=> Xanthine. Xanthosine 5'-phosphate + Diphosphate <=> Xanthine + 5-Phospho-alpha-D-ribose 1-diphosphate (R02142, EC 2.4.2.8). Catalysed by hypoxanthine phosphoribosyltransferase: hpt (LVQ62_01125).
* Xanthosine 5'-phosphate <=> Xanthosine. Xanthosine 5'-phosphate + H2O <=> Xanthosine + Orthophosphate (R02719, EC 3.1.3.5). Catalysed by 5'-nucleotidase: LVQ62_07990.
* Xanthosine <=> Xanthine. Xanthosine + Orthophosphate <=> Xanthine + alpha-D-Ribose 1-phosphate (R02297, EC 2.4.2.1). Catalysed by purine-nucleoside phosphorylase: LVQ62_08285.
* L-Asparagine <=> L-Aspartate. L-Asparagine + H2O <=> L-Aspartate + Ammonia (R00485, EC 3.5.1.1). Catalysed by L-asparaginase / beta-aspartyl-peptidase: LVQ62_11480.
* Sulfate <=> Adenylyl sulfate. ATP + Sulfate <=> Diphosphate + Adenylyl sulfate (R00529, EC 2.7.7.4). Catalysed by sulfate adenylyltransferase subunit 1: LVQ62_15095; sulfate adenylyltransferase subunit 2: LVQ62_15100.
* L-Leucine <=> 4-Methyl-2-oxopentanoate. L-Leucine + 2-Oxoglutarate <=> 4-Methyl-2-oxopentanoate + L-Glutamate (R01090, EC 2.6.1.42). Catalysed by branched-chain amino acid aminotransferase: LVQ62_09060, LVQ62_11235.
* Butanoyl-CoA <=> Crotonoyl-CoA. Butanoyl-CoA + FAD <=> FADH2 + Crotonoyl-CoA (R01175, EC 1.3.3.6, 1.3.8.7). Catalysed by acyl-CoA oxidase: LVQ62_06905; acyl-CoA dehydrogenase: LVQ62_12825, LVQ62_14885.
* alpha-D-Glucose <=> beta-D-Glucose (R01602, EC 5.1.3.3). Catalysed by aldose 1-epimerase: LVQ62_00640.
* beta-D-Glucose <=> beta-D-Glucose 6-phosphate. ATP + beta-D-Glucose <=> ADP + beta-D-Glucose 6-phosphate (R01600, EC 2.7.1.2). Catalysed by glucokinase: LVQ62_10520, LVQ62_10525.
* beta-D-Glucose <=> beta-D-Glucose 6-phosphate. Polyphosphate + beta-D-Glucose <=> Polyphosphate + beta-D-Glucose 6-phosphate (R02187, EC 2.7.1.63). Catalysed by polyphosphate glucokinase: LVQ62_14055.
* Apo-[acyl-carrier protein] <=> Acyl-carrier protein. CoA + Apo-[acyl-carrier protein] <=> Adenosine 3',5'-bisphosphate + Acyl-carrier protein (R01625, EC 2.7.8.7). Catalysed by holo-[acyl-carrier protein] synthase: LVQ62_17245.
* alpha-D-Glucose <=> alpha-D-Glucose 6-phosphate. ATP + alpha-D-Glucose <=> ADP + alpha-D-Glucose 6-phosphate (R01786, EC 2.7.1.2). Catalysed by glucokinase: LVQ62_10520, LVQ62_10525.
* alpha-D-Glucose <=> alpha-D-Glucose 6-phosphate. Polyphosphate + alpha-D-Glucose <=> Polyphosphate + alpha-D-Glucose 6-phosphate (R02189, EC 2.7.1.63). Catalysed by polyphosphate glucokinase: LVQ62_14055.
* Prunasin <=> Mandelonitrile. Prunasin + H2O <=> Mandelonitrile + D-Glucose (R02558, EC 3.2.1.21). Catalysed by beta-glucosidase: LVQ62_10645.
* Long-chain alcohol <=> Wax ester. Long-chain acyl-CoA + Long-chain alcohol <=> CoA + Wax ester (R13459, EC 2.3.1.75). Catalysed by wax synthase / diacylglycerol O-acyltransferase: LVQ62_13010, LVQ62_16065.
* Prunasin <=> Amygdalin. Prunasin + D-Glucose <=> Amygdalin + H2O (R02985, EC 3.2.1.21). Catalysed by beta-glucosidase: LVQ62_10645.
* (S)-2-Methylbutanoyl-CoA <=> 2-Methylbut-2-enoyl-CoA. (S)-2-Methylbutanoyl-CoA + Acceptor <=> 2-Methylbut-2-enoyl-CoA + Reduced acceptor (R03172, EC 1.3.8.5, 1.3.8.7). Catalysed by acyl-CoA dehydrogenase: LVQ62_12825, LVQ62_14885; short-chain 2-methylacyl-CoA dehydrogenase: LVQ62_16470.
* Links (S)-2-Methylbutanoyl-CoA and CoA. (S)-2-Methylbutanoyl-CoA + Enzyme N6-(dihydrolipoyl)lysine <=> CoA + [Dihydrolipoyllysine-residue (2-methylpropanoyl)transferase] S-(2-methylbutanoyl)dihydrolipoyllysine (R03174, EC 2.3.1.168). Catalysed by 2-oxoisovalerate dehydrogenase E2 component (dihydrolipoyl transacylase): LVQ62_02450, LVQ62_06980.
* 5-Phosphoribosylamine <=> 5'-Phosphoribosylglycinamide. ATP + 5-Phosphoribosylamine + Glycine <=> ADP + Orthophosphate + 5'-Phosphoribosylglycinamide (R04144, EC 6.3.4.13). Catalysed by phosphoribosylamine---glycine ligase: purD (LVQ62_05865).
* 5'-Phosphoribosylglycinamide <=> 5'-Phosphoribosyl-N-formylglycinamide. 10-Formyltetrahydrofolate + 5'-Phosphoribosylglycinamide <=> Tetrahydrofolate + 5'-Phosphoribosyl-N-formylglycinamide (R04325, EC 2.1.2.2). Catalysed by phosphoribosylglycinamide formyltransferase 1: purN (LVQ62_07810).
* 5'-Phosphoribosyl-N-formylglycinamide <=> 2-(Formamido)-N1-(5'-phosphoribosyl)acetamidine. ATP + 5'-Phosphoribosyl-N-formylglycinamide + L-Glutamine + H2O <=> ADP + Orthophosphate + 2-(Formamido)-N1-(5'-phosphoribosyl)acetamidine + L-Glutamate (R04463, EC 6.3.5.3). Catalysed by phosphoribosylformylglycinamidine synthase subunit PurS: purS (LVQ62_05880); phosphoribosylformylglycinamidine synthase subunit PurQ / glutaminase: purQ; phosphoribosylformylglycinamidine synthase subunit PurL: purL (LVQ62_05890).
* 2-(Formamido)-N1-(5'-phosphoribosyl)acetamidine <=> Aminoimidazole ribotide. ATP + 2-(Formamido)-N1-(5'-phosphoribosyl)acetamidine <=> ADP + Orthophosphate + Aminoimidazole ribotide (R04208, EC 6.3.3.1). Catalysed by phosphoribosylformylglycinamidine cyclo-ligase: purM (LVQ62_05935).
* Aminoimidazole ribotide <=> 5-Carboxyamino-1-(5-phospho-D-ribosyl)imidazole. ATP + Aminoimidazole ribotide + HCO3- <=> ADP + Orthophosphate + 5-Carboxyamino-1-(5-phospho-D-ribosyl)imidazole (R07404, EC 6.3.4.18). Catalysed by 5-(carboxyamino)imidazole ribonucleotide synthase: LVQ62_16405.
* 5-Carboxyamino-1-(5-phospho-D-ribosyl)imidazole <=> 1-(5-Phospho-D-ribosyl)-5-amino-4-imidazolecarboxylate (R07405, EC 5.4.99.18). Catalysed by 5-(carboxyamino)imidazole ribonucleotide mutase: purE (LVQ62_16400).
* 1-(5-Phospho-D-ribosyl)-5-amino-4-imidazolecarboxylate <=> 1-(5'-Phosphoribosyl)-5-amino-4-(N-succinocarboxamide)-imidazole. ATP + 1-(5-Phospho-D-ribosyl)-5-amino-4-imidazolecarboxylate + L-Aspartate <=> ADP + Orthophosphate + 1-(5'-Phosphoribosyl)-5-amino-4-(N-succinocarboxamide)-imidazole (R04591, EC 6.3.2.6). Catalysed by phosphoribosylaminoimidazole-succinocarboxamide synthase: LVQ62_05875.
* 1-(5'-Phosphoribosyl)-5-amino-4-(N-succinocarboxamide)-imidazole <=> 1-(5'-Phosphoribosyl)-5-amino-4-imidazolecarboxamide. 1-(5'-Phosphoribosyl)-5-amino-4-(N-succinocarboxamide)-imidazole <=> Fumarate + 1-(5'-Phosphoribosyl)-5-amino-4-imidazolecarboxamide (R04559, EC 4.3.2.2). Catalysed by adenylosuccinate lyase: purB (LVQ62_02805).
* 1-(5'-Phosphoribosyl)-5-amino-4-imidazolecarboxamide <=> 1-(5'-Phosphoribosyl)-5-formamido-4-imidazolecarboxamide. 10-Formyltetrahydrofolate + 1-(5'-Phosphoribosyl)-5-amino-4-imidazolecarboxamide <=> Tetrahydrofolate + 1-(5'-Phosphoribosyl)-5-formamido-4-imidazolecarboxamide (R04560, EC 2.1.2.3). Catalysed by phosphoribosylaminoimidazolecarboxamide formyltransferase / IMP cyclohydrolase: purH.
* 2-Octaprenyl-6-methoxy-1,4-benzoquinone <=> 2-Octaprenyl-3-methyl-6-methoxy-1,4-benzoquinone. 2-Octaprenyl-6-methoxy-1,4-benzoquinone + S-Adenosyl-L-methionine <=> 2-Octaprenyl-3-methyl-6-methoxy-1,4-benzoquinone + S-Adenosyl-L-homocysteine (R04990). Catalysed by demethylmenaquinone methyltransferase / 2-methoxy-6-polyprenyl-1,4-benzoquinol methylase: LVQ62_06560.
* Diplopterol <=> Squalene. Squalene + H2O <=> Diplopterol (R07323, EC 4.2.1.129). Catalysed by squalene-hopene/tetraprenyl-beta-curcumene cyclase: shc (LVQ62_17075).
* dTDP-6-deoxy-beta-L-talose <=> dTDP-L-rhamnose (R10279, EC 5.1.3.25). Catalysed by dTDP-L-rhamnose 4-epimerase: LVQ62_06840, LVQ62_09930.
* Very-long-chain acyl-CoA <=> Very-long-chain alpha-carboxyacyl-CoA. ATP + Very-long-chain acyl-CoA + HCO3- <=> ADP + Orthophosphate + Very-long-chain alpha-carboxyacyl-CoA (R13256, EC 6.4.1.-). Catalysed by acetyl-CoA/propionyl-CoA/long-chain acyl-CoA carboxylase, biotin carboxylase, biotin carboxyl carrier protein: LVQ62_08305; propionyl-CoA/long-chain acyl-CoA carboxylase carboxyl transferase subunit: LVQ62_16430.
* Links Very-long-chain acyl-[acyl-carrier protein] and Very-long-chain trans-2-enoyl-[acyl-carrier protein]. Very-long-chain acyl-[acyl-carrier protein] + NAD+ <=> Very-long-chain trans-2-enoyl-[acyl-carrier protein] + NADH + H+ (R13265, EC 1.3.1.118). Catalysed by meromycolic acid enoyl-[acyl-carrier protein] reductase: fabI.
* UDP-glucose <=> D-Glucose 1-phosphate. UTP + D-Glucose 1-phosphate <=> Diphosphate + UDP-glucose (R00289, EC 2.7.7.9). Catalysed by UTP--glucose-1-phosphate uridylyltransferase: galU (LVQ62_00270).
* D-Fructose <=> D-Fructose 6-phosphate. ATP + D-Fructose <=> ADP + D-Fructose 6-phosphate (R00760, EC 2.7.1.4). Catalysed by fructokinase: LVQ62_07525.
* Sucrose <=> D-Fructose. Sucrose + H2O <=> D-Fructose + D-Glucose (R00801, EC 3.2.1.20). Catalysed by alpha-glucosidase: LVQ62_09285.
* UDP-glucose <=> alpha,alpha'-Trehalose 6-phosphate. UDP-glucose + alpha-D-Glucose 6-phosphate <=> UDP + alpha,alpha'-Trehalose 6-phosphate (R02737, EC 2.4.1.15). Catalysed by trehalose 6-phosphate synthase: LVQ62_06415.
* (S)-3-Methyl-2-oxopentanoic acid + Enzyme N6-(lipoyl)lysine <=> [Dihydrolipoyllysine-residue (2-methylpropanoyl)transferase] S-(2-methylbutanoyl)dihydrolipoyllysine + CO2 (R04225, EC 1.2.4.4). Catalysed by 2-oxoisovalerate dehydrogenase E1 component subunit alpha: pdhA (LVQ62_02460); 2-oxoisovalerate dehydrogenase E1 component subunit beta: LVQ62_02455, LVQ62_06985.
* Prephytoene diphosphate <=> all-trans-Phytoene + Diphosphate (R07270, EC 2.5.1.32). Catalysed by 15-cis-phytoene synthase: LVQ62_05430, hpnD.
* Enzyme N6-(dihydrolipoyl)lysine + NAD+ <=> Enzyme N6-(lipoyl)lysine + NADH + H+ (R07618, EC 1.8.1.4). Catalysed by dihydrolipoyl dehydrogenase: lpdA.
* Long-chain acyl-[acyl-carrier protein] + NAD+ <=> Long-chain trans-2-enoyl-[acyl-carrier protein] + NADH + H+ (R13261, EC 1.3.1.118). Catalysed by meromycolic acid enoyl-[acyl-carrier protein] reductase: fabI.

Other genes on the map:
* LVQ62_09635: hydrolase [K12251; EC 3.5.1.53]

Modules complete in this genome:
* Valine/isoleucine biosynthesis, pyruvate => valine / 2-oxobutanoate => isoleucine (M00019)
* Cysteine biosynthesis, serine => cysteine (M00021)
* C10-C20 isoprenoid biosynthesis, bacteria (M00364)
* C10-C20 isoprenoid biosynthesis, archaea (M00365)
* Histidine biosynthesis, PRPP => histidine (M00026)
* Glyoxylate cycle (M00012)
* Pantothenate biosynthesis, valine/L-aspartate => pantothenate (M00119)
* Lycopene biosynthesis, geranylgeranyl-PP => lycopene (M00097)
* Leucine biosynthesis, 2-oxoisovalerate => 2-oxoisocaproate (M00432)
* Siroheme biosynthesis, glutamyl-tRNA => siroheme (M00846)
